m9-EX_T4hcinnm_e:4.04Context_Model (extrevaro/e-merlin): Alternate Carbon Metabolism
Organism: Pseudomonas putida KT2440
51 reactions and 77 genes.
The model file names no subsystems; reactions are grouped by the subsystem or pathway that their identifiers have in BiGG, VMH, KEGG or MetaCyc, so a group may be only a fragment of its pathway.

1. Allantoate amidohydrolase (ALLTAMH), EC 3.5.3.9
   Allantoate + 2 H2O + 2 H+ -> CO2 + 2 Ammonium + (-)-Ureidoglycolate  (cytosol)
   Genes: PP_0614 or PP_3530 or PP_4034

2. Altronate hydrolase (ALTRH), EC 4.2.1.7
   D-Altronate -> 2-Dehydro-3-deoxy-D-gluconate + H2O  (cytosol)
   Genes: PP_2834

3. Arginine deiminase (ARGDr), EC 3.5.3.6
   L-Arginine + H2O -> L-Citrulline + Ammonium  (cytosol)
   Genes: PP_1001

4. Cytidine hydrolase (CYTDH), EC 3.2.2.3, 3.2.2.8
   Cytidine + H2O -> Cytosine + D-Ribose  (cytosol)
   Genes: PP_2460

5. Ribokinase (RBK), EC 2.7.1.15
   ATP C10H12N5O13P3 + D-Ribose -> ADP C10H12N5O10P2 + H+ + Alpha-D-Ribose 5-phosphate  (cytosol)
   Genes: PP_2458

6. Phosphopentomutase (PPM), EC 5.4.2, 5.4.2.2, 5.4.2.7
   Alpha-D-Ribose 1-phosphate <-> Alpha-D-Ribose 5-phosphate  (cytosol)
   Genes: PP_1777 or PP_5288

7. Glycerol-2-phosphate phosphatase (G2PP), EC 3.1.3.19
   Glycerol 2-phosphate + H2O -> Glycerol + Phosphate  (cytosol)
   Genes: PP_0838

8. Glycerol kinase (GLYK), EC 2.7.1.30
   ATP C10H12N5O13P3 + Glycerol -> ADP C10H12N5O10P2 + Glycerol 3-phosphate + H+  (cytosol)
   Genes: PP_1075

9. Glycerol-3-phosphate dehydrogenase (NADP) (G3PD2), EC 1.1.1.94
   Glycerol 3-phosphate + Nicotinamide adenine dinucleotide phosphate <-> Dihydroxyacetone phosphate + H+ + Nicotinamide adenine dinucleotide phosphate - reduced  (cytosol)
   Genes: PP_4169

10. Alcohol dehydrogenase (glycerol) (ALCD19), EC 1.1.1.21, 1.1.1.72
   D-Glyceraldehyde + H+ + Nicotinamide adenine dinucleotide - reduced <-> Glycerol + Nicotinamide adenine dinucleotide  (cytosol)
   Genes: PP_0545 or PP_1616 or PP_2694

11. Galactarate dehydratase (GALCTD), EC 4.2.1.42
   D-Galactarate -> 5-Dehydro-4-deoxy-D-glucarate + H2O  (cytosol)
   Genes: PP_3601

12. Gamma-glutamyl-gamma-aminobutyric acid hydrolase (GGGABAH), EC 3.5.1.94
   Gamma-glutamyl-gamma aminobutyric acid + H2O -> 4-Aminobutanoate + L-Glutamate  (cytosol)
   Genes: PP_1842 or PP_2179 or PP_3598 or PP_5298

13. Gamma glutamyl putrescine synthase (GGPTRCS), EC 6.3.1.11
   ATP C10H12N5O13P3 + L-Glutamate + Putrescine -> ADP C10H12N5O10P2 + Gamma-glutamyl-putrescine + H+ + Phosphate  (cytosol)
   Genes: PP_2178 or PP_3148 or PP_4399 or PP_4547 or PP_5183 or PP_5184 or PP_5299

14. Gamma glutamyl putrescine oxidase (GGPTRCO)
   Gamma-glutamyl-putrescine + H2O + O2 -> Gamma-glutamyl-gamma-butyraldehyde + Hydrogen peroxide + Ammonium  (cytosol)
   Genes: PP_2448 or PP_3146 or PP_4020 or PP_4548 or PP_5273

15. Glucarate dehydratase (GLCRD), EC 4.2.1.40
   D-Glucarate -> 5-Dehydro-4-deoxy-D-glucarate + H2O  (cytosol)
   Genes: PP_4757

16. Hydroxypyruvate reductase (NADH) (HPYRRx), EC 1.1.1.26, 1.1.1.29, 1.1.1.81
   H+ + Hydroxypyruvate + Nicotinamide adenine dinucleotide - reduced <-> (R)-Glycerate + Nicotinamide adenine dinucleotide  (cytosol)
   Genes: PP_0762

17. Tartronate semialdehyde reductase (TRSARr), EC 1.1.1, 1.1.1.60
   2-Hydroxy-3-oxopropanoate + H+ + Nicotinamide adenine dinucleotide - reduced <-> (R)-Glycerate + Nicotinamide adenine dinucleotide  (cytosol)
   Genes: PP_4299

18. Hydroxypyruvate isomerase (HPYRI), EC 5.3.1.22
   Hydroxypyruvate <-> 2-Hydroxy-3-oxopropanoate  (cytosol)
   Genes: PP_4298

19. Hydroxypyruvate reductase (NADPH) (HPYRRy), EC 1.1.1, 1.1.1.79, 1.1.1.81
   H+ + Hydroxypyruvate + Nicotinamide adenine dinucleotide phosphate - reduced -> (R)-Glycerate + Nicotinamide adenine dinucleotide phosphate  (cytosol)
   Genes: PP_4300

20. Lactaldehyde dehydrogenase (LCADi), EC 1.2.1.22
   H2O + L-Lactaldehyde + Nicotinamide adenine dinucleotide -> 2 H+ + L-Lactate + Nicotinamide adenine dinucleotide - reduced  (cytosol)
   Genes: PP_0545 or PP_2694

21. 3-Methylbutanoyl-CoA:(acceptor) 2,3-oxidoreductase (MBCOAi), EC 1.3.8.4, 1.3.8.7, 1.3.99.10
   Flavin adenine dinucleotide oxidized + Isovaleryl-CoA -> 3-Methylbut-2-enoyl-CoA + Flavin adenine dinucleotide reduced  (cytosol)
   Genes: PP_4064

22. 2-methylcitrate synthase (MCITS), EC 2.3.3.5
   H2O + Oxaloacetate + Propanoyl-CoA -> 2-Methylcitrate + Coenzyme A + H+  (cytosol)
   Genes: PP_2335

23. 2-methylcitrate dehydratase (MCITD), EC 4.2.1.79
   2-Methylcitrate -> Cis-2-Methylaconitate + H2O  (cytosol)
   Genes: PP_2338

24. 2-methylisocitrate dehydratase (MICITDr), EC 4.2.1.99
   Cis-2-Methylaconitate + H2O <-> Methylisocitrate  (cytosol)
   Genes: PP_2336

25. Methylisocitrate lyase (MCITL2), EC 4.1.3.30
   Methylisocitrate <-> Pyruvate + Succinate  (cytosol)
   Genes: PP_2334

26. Maltose trehalose isomerase (MTI), EC 5.4.99.16
   Trehalose <-> Maltose C12H22O11  (cytosol)
   Genes: PP_2918 or PP_4059

27. Phosphoglycolate phosphatase (PGLYCP), EC 3.1.3.18
   2-Phosphoglycolate + H2O -> Glycolate C2H3O3 + Phosphate  (cytosol)
   Genes: PP_0416 or PP_1764

28. Phosphoglucomutase (PGMT), EC 5.4.2.2, 5.4.2.5, 5.4.2.8
   D-Glucose 1-phosphate <-> D-Glucose 6-phosphate  (cytosol)
   Genes: PP_1777 or PP_3578 or PP_5288

29. Phosphomannomutase (PMANM), EC 5.4.2.8
   D-Mannose 1-phosphate <-> D-Mannose 6-phosphate  (cytosol)
   Genes: PP_1777 or PP_5288

30. Mannose-6-phosphate isomerase (MAN6PI), EC 5.3.1.8
   D-Mannose 6-phosphate <-> D-Fructose 6-phosphate  (cytosol)
   Genes: PP_1277 or PP_1776

31. Phosphate acetyltransferase (PTA2), EC 2.3.1.222, 2.3.1.8
   Phosphate + Propanoyl-CoA -> Coenzyme A + Propanoyl phosphate  (cytosol)
   Genes: PP_0774

32. Ribose 1-phosphokinase (R1PK)
   ATP C10H12N5O13P3 + Alpha-D-Ribose 1-phosphate -> ADP C10H12N5O10P2 + H+ + D-Ribose 1,5-bisphosphate  (cytosol)

33. Ribose-1,5-bisphosphokinase (R15BPK), EC 2.7.4.23
   ATP C10H12N5O13P3 + D-Ribose 1,5-bisphosphate -> ADP C10H12N5O10P2 + 5-Phospho-alpha-D-ribose 1-diphosphate  (cytosol)
   Genes: PP_4469

34. UDPglucose 4-epimerase (UDPG4E), EC 5.1.3.2
   UDPglucose <-> UDPgalactose  (cytosol)
   Genes: PP_0551 or PP_1803 or PP_3129

35. Uridine hydrolase (URIH), EC 3.2.2.3
   H2O + Uridine -> D-Ribose + Uracil  (cytosol)
   Genes: PP_2460

36. Acyl-CoA dehydrogenase (pentanoyl-CoA) (VCOAD)
   Flavin adenine dinucleotide oxidized + Pentanoyl-CoA <-> Flavin adenine dinucleotide reduced + Pent-2-enoyl-CoA  (cytosol)
   Genes: PP_1893 or PP_2216

37. 2-hydroxyethyldisulfide reductase (2HESR)
   2-hydroxyethyldisulfide + 2 Reduced glutathione -> Oxidized glutathione + 2 Mercaptoethanol  (cytosol)
   Genes: PP_2933

38. Aldehyde dehydrogenase (acetaldehyde, NADP) (ALDD2y), EC 1.2.1.-, 1.2.1.4, 1.2.1.5
   Acetaldehyde + H2O + Nicotinamide adenine dinucleotide phosphate -> Acetate + 2 H+ + Nicotinamide adenine dinucleotide phosphate - reduced  (cytosol)
   Genes: PP_2492

39. NADPH-dependent curcumin reductase (CURR)
   Curcumin + H+ + Nicotinamide adenine dinucleotide phosphate - reduced -> Dihydrocurcumin + Nicotinamide adenine dinucleotide phosphate  (cytosol)
   Genes: PP_2476

40. NADPH-dependent dihydrocurcumin reductase (DHCURR)
   Dihydrocurcumin + H+ + Nicotinamide adenine dinucleotide phosphate - reduced -> Nicotinamide adenine dinucleotide phosphate + Tetrahydrocurcumin  (cytosol)
   Genes: PP_2476

41. Arabinose-5-phosphate isomerase (A5PISO), EC 5.3.1.13
   D-Ribulose 5-phosphate <-> D-Arabinose 5-phosphate  (cytosol)
   Genes: PP_0957 or PP_1806

42. Adenosine hydrolase (ADNUC), EC 3.2.2.1, 3.2.2.7, 3.2.2.8
   Adenosine + H2O -> Adenine + D-Ribose  (cytosol)
   Genes: PP_2460

43. Aldehyde dehydrogenase (phenylacetaldehyde, NAD) (ALDD19xr), EC 1.2.1.39, 1.2.1.5
   H2O + Nicotinamide adenine dinucleotide + Phenylacetaldehyde -> 2 H+ + Nicotinamide adenine dinucleotide - reduced + Phenylacetic acid  (cytosol)
   Genes: PP_2680 or (PP_3463 and PP_3464 and PP_3465)

44. Phenylacetate-CoA ligase (PACCOAL), EC 6.2.1.30
   ATP C10H12N5O13P3 + Coenzyme A + Phenylacetic acid -> AMP C10H12N5O7P + Phenylacetyl-CoA + Diphosphate  (cytosol)
   Genes: PP_3279

45. Ring 1,2-phenylacetyl-CoA epoxidase (NADPH) (PACCOAE)
   H+ + Nicotinamide adenine dinucleotide phosphate - reduced + O2 + Phenylacetyl-CoA -> H2O + Nicotinamide adenine dinucleotide phosphate + Ring 1,2-epoxyphenylacetyl-CoA  (cytosol)
   Genes: PP_3274 and PP_3275 and PP_3276 and PP_3277 and PP_3278

46. Ring 1,2-epoxyphenylacetyl-CoA isomerase (oxepin-CoA forming) (REPHACCOAI)
   Ring 1,2-epoxyphenylacetyl-CoA <-> 2-oxepin-2(3H)-ylideneacetyl-CoA  (cytosol)
   Genes: PP_3283

47. Oxepin-CoA hydrolase/ 3-oxo-5,6-dehydrosuberyl-CoA semialdehyde dehydrogenase (NADP+) (OXCOAHDH)
   2-oxepin-2(3H)-ylideneacetyl-CoA + 2 H2O + Nicotinamide adenine dinucleotide phosphate -> 3-oxo-5,6-dehydrosuberyl-CoA + 2 H+ + Nicotinamide adenine dinucleotide phosphate - reduced  (cytosol)
   Genes: PP_3270

48. 3-oxo-5,6-dehydrosuberyl-CoA thiolase (OXDHCOAT), EC 2.3.1.223
   3-oxo-5,6-dehydrosuberyl-CoA + Coenzyme A -> 2,3-dehydroadipyl-CoA + Acetyl-CoA  (cytosol)
   Genes: PP_3280 and PP_3283

49. 2,3-dehydroadipyl-CoA hydratase (DHACOAH), EC 4.2.1.17
   2,3-dehydroadipyl-CoA + H2O <-> (3S)-3-Hydroxyadipyl-CoA  (cytosol)
   Genes: PP_3284

50. 3-hydroxyadipyl-CoA dehydrogenase (NAD+) (HADPCOADH3), EC 1.1.1.157, 1.1.1.35
   (3S)-3-Hydroxyadipyl-CoA + Nicotinamide adenine dinucleotide <-> H+ + Nicotinamide adenine dinucleotide - reduced + 3-Oxoadipyl-CoA  (cytosol)
   Genes: PP_3282

51. Aldehyde dehydrogenase (acetaldehyde, NAD) (ALDD2x), EC 1.2.1.3, 1.2.1.5
   Acetaldehyde + H2O + Nicotinamide adenine dinucleotide -> Acetate + 2 H+ + Nicotinamide adenine dinucleotide - reduced  (cytosol)
   Genes: PP_0545 or PP_2589 or PP_2694

Genes: PP_0614, PP_3530, PP_4034, PP_2834, PP_1001, PP_2460, PP_3284, PP_0838, PP_4169, PP_3601, PP_1842, PP_2179, PP_3598, PP_5298, PP_2448, PP_3146, PP_4020, PP_4548, PP_5273, PP_2178, PP_3148, PP_4399, PP_4547, PP_5183, PP_5184, PP_5299, PP_4757, PP_0762, PP_1075, PP_3282, PP_4298, PP_4300, PP_0545, PP_2694, PP_1277, PP_1776, PP_4064, PP_2338, PP_2334, PP_2335, PP_2336, PP_2918, PP_4059, PP_3270, PP_3280, PP_3283, PP_3274, PP_3275, PP_3276, PP_3277, PP_3278, PP_3279, PP_0416, PP_1764, PP_1777, PP_3578, PP_5288, PP_0774, PP_4469, PP_2458, PP_4299, PP_0551, PP_1803, PP_3129, PP_1893, PP_2216, PP_2933, PP_2492, PP_2476, PP_0957, PP_1806, PP_1616, PP_2680, PP_3463, PP_3464, PP_3465, PP_2589